One subsystem of 251226_iABA974_updated_ETC (AzizBenA/iABA974_SoF1_GEM), a genome-scale metabolic model of an organism or community that the file does not name: 8 reactions and 5 genes.
The model file names no subsystems; reactions are grouped by the subsystem or pathway that their identifiers have in BiGG, VMH, KEGG or MetaCyc, so a group may be only a fragment of its pathway.

1. Adenylate kinase (Inorganic triphosphate), EC 2.7.4.3
   AMP + Inorganic triphosphate <=> ADP + Diphosphate  (cytosol)
   Genes: AAFOLC_13950
   MetaNetX MNXR95451

2. CTP synthase  NH3, EC 6.3.4.2
   ATP + Ammonium + UTP => ADP + CTP + 2 H+ + Phosphate  (cytosol)
   Genes: AAFOLC_15605
   Rhea 16597, 16598; KEGG R00571; MetaNetX MNXR96944

3. Deoxyribokinase
   ATP + Deoxyribose => 2-Deoxy-D-ribose 5-phosphate + ADP + H+  (cytosol)

4. Deoxyuridine kinase (ATP:Deoxyuridine)
   ATP + Deoxyuridine => ADP + DUMP + H+  (cytosol)

5. Deoxyuridine phosphorylase
   Deoxyuridine + Phosphate <=> 2-Deoxy-D-ribose 1-phosphate + Uracil  (cytosol)

6. Glutamyl-tRNA synthetase
   ATP + L-Glutamate + TRNA (Glu) => AMP + L-Glutamyl-tRNA(Glu) + Diphosphate  (cytosol)
   Genes: AAFOLC_18375

7. 5-Methylcytosine aminohydrolase, EC 3.5.4.1
   5-Methylcytosine + H2O + H+ => Ammonium + Thymine  (cytosol)
   Genes: AAFOLC_06610
   Rhea 30759, 30760; KEGG R01411; MetaNetX MNXR101425

8. ITP cytidine 5'-phosphotransferase
   Cytidine + ITP => CMP + IDP + H+  (cytosol)
   Genes: AAFOLC_19255

Genes: AAFOLC_13950, AAFOLC_15605, AAFOLC_18375, AAFOLC_06610, AAFOLC_19255

Subsystem: Nucleotide Metabolism